TCA cycle I (prokaryotic) in an organism or community that the file does not name
Subsystem of BL7 (wtscott31/megasphaera-mjr8396c-gem), a genome-scale metabolic model of an organism or community that the file does not name. It holds 18 reactions and 6 genes.

- ATP + CoA + Succinate ⇌ Phosphate + ADP + Succinyl-CoA in the cytosol. Succinate:CoA ligase (ADP-forming) (EC 6.2.1.5), no gene assigned. KEGG R00405; MetaNetX MNXR104635.
- L-Malate ⇌ H2O + Fumarate in the cytosol. (S)-malate hydro-lyase (fumarate-forming) (EC 4.2.1.2), encoded by APHX01000005_1_27 or APHX01000051_1_9 or APHX01000053_1_11. KEGG R01082; MetaNetX MNXR99705.
- Citrate ⇌ Isocitrate in the cytosol. citrate hydroxymutase (EC 4.2.1.3), encoded by APHX01000028_1_23. KEGG R01324; MetaNetX MNXR95384.
- NADP + Isocitrate → CO2 + NADPH + 2-Oxoglutarate in the cytosol. Isocitrate:NADP+ oxidoreductase (decarboxylating) (EC 1.1.1.42), encoded by APHX01000028_1_25. KEGG R00267; MetaNetX MNXR100781.
- 2-Oxoglutarate + NAD + CoA → CO2 + NADH + Succinyl-CoA in the cytosol. 2-Oxoglutarate dehydrogenase complex (EC 1.8.1.4), encoded by APHX01000031_1_7. KEGG R08549; MetaNetX MNXR95655.
- NADP + Isocitrate ⇌ H+ + NADPH + Oxalosuccinate in the cytosol. Isocitrate:NADP+ oxidoreductase (decarboxylating) (EC 1.1.1.42), encoded by APHX01000028_1_25. KEGG R01899; MetaNetX MNXR105340.
- H+ + Oxalosuccinate → CO2 + 2-Oxoglutarate in the cytosol. oxalosuccinate carboxy-lyase (2-oxoglutarate-forming) (EC 1.1.1.42), encoded by APHX01000028_1_25. KEGG R00268; MetaNetX MNXR105305.
- NADP + D-threo-Isocitric acid ⇌ H+ + NADPH + Oxalosuccinate in the cytosol. Isocitrate:NADP+ oxidoreductase (EC 1.1.1.42), encoded by APHX01000028_1_25.
- NADP + D-erythro-Isocitric acid ⇌ H+ + NADPH + Oxalosuccinate in the cytosol. Isocitrate:NADP+ oxidoreductase (EC 1.1.1.42), encoded by APHX01000028_1_25.
- Isocitrate ⇌ H2O + cis-Aconitate in the cytosol. isocitrate hydro-lyase (cis-aconitate-forming) (EC 4.2.1.3), encoded by APHX01000028_1_23. KEGG R01900; MetaNetX MNXR95387.
- Citrate ⇌ H2O + cis-Aconitate in the cytosol. citrate hydro-lyase (cis-aconitate-forming) (EC 4.2.1.3), encoded by APHX01000028_1_23. KEGG R01325; MetaNetX MNXR95386.
- D-threo-Isocitric acid ⇌ H2O + cis-Aconitate in the cytosol. isocitrate hydro-lyase (cis-aconitate-forming) (EC 4.2.1.3), encoded by APHX01000028_1_23.
- D-erythro-Isocitric acid ⇌ H2O + cis-Aconitate in the cytosol. isocitrate hydro-lyase (cis-aconitate-forming) (EC 4.2.1.3), encoded by APHX01000028_1_23.
- H+ + ATP + CoA + Itaconate ⇌ Phosphate + ADP + Itaconyl-CoA in the cytosol. Itaconate:CoA ligase (ADP-forming) (EC 6.2.1.5), no gene assigned. KEGG R02404; MetaNetX MNXR100884.
- Citrate ⇌ D-threo-Isocitric acid in the cytosol. citrate hydroxymutase (EC 4.2.1.3), encoded by APHX01000028_1_23.
- NADP + D-threo-Isocitric acid → CO2 + NADPH + 2-Oxoglutarate in the cytosol. Isocitrate:NADP+ oxidoreductase (decarboxylating) (EC 1.1.1.42), encoded by APHX01000028_1_25.
- Citrate ⇌ D-erythro-Isocitric acid in the cytosol. citrate hydroxymutase (EC 4.2.1.3), encoded by APHX01000028_1_23.
- NADP + D-erythro-Isocitric acid → CO2 + NADPH + 2-Oxoglutarate in the cytosol. Isocitrate:NADP+ oxidoreductase (decarboxylating) (EC 1.1.1.42), encoded by APHX01000028_1_25.